Generated by homology with MetaCyc database (JunGeng/Microbiota-D3): folate transformations II
Organism: Blautia hansenii DSM 20583
6 reactions and 12 genes.

1. 5,10-methylenetetrahydrofolate reductase;methylene tetrahydrofolate reductase, EC 1.5.1.20
   (-)CH2H4folate + NADH + H+ -> 5-METHYL-THF-GLU-N + NAD+  (system)
   Genes: CGC63_RS08995 or CGC63_RS08005
   KEGG R07168

2. cob(I)alamin-dependent methionine synthase, EC 2.1.1.13
   5-METHYL-THF-GLU-N + L-homocysteine -> L-methionine + H4PteGlun  (system)
   Genes: CGC63_RS14125
   Rhea 11173; KEGG R00946

3. formate--tetrahydrofolate ligase;formate:tetrahydrofolate ligase;formyltetrahydrofolate synthetase;formate:tetrahydropteroylpolyglutamate ligase;formate-tetrahydrofolate ligase, EC 6.3.4.3
   ATP + formate + H4PteGlun <-> ADP + FORMYL-THF-GLU-N + phosphate  (system)
   Genes: WP_003021429.1 or WP_003021432.1 or WP_003021435.1 or WP_004221345.1 or WP_004221348.1
   Rhea 20224; KEGG R00943

4. methenyl tetrahydrofolate cyclohydrolase;methenyltetrahydrofolate cyclohydrolase;5,10-methenyltetrahydrofolate 5-hydrolase (decyclizing);5,10-methenyl-tetrahydropteroyl-[gamma-Glu] 5-hydrolase (decyclizing), EC 3.5.4.9
   5-10-METHENYL-THF-GLU-N + H2O <-> FORMYL-THF-GLU-N + H+  (system)
   Genes: CGC63_RS11290 or CGC63_RS07950 or CGC63_RS07945
   Rhea 23703; KEGG R01655

5. dTMP synthase;thymidylate synthase;5,10-methylenetetrahydrofolate:dUMP C-methyltransferase, EC 2.1.1.45
   dUMP + (-)CH2H4folate -> DIHYDROFOLATE-GLU-N + dTMP  (system)
   Genes: thyA
   Rhea 12105; KEGG R02101

6. NADP-dependent methylene tetrahydrofolate dehydrogenase;NADP+-dependent methylenetetrahydrofolate dehydrogenase;NADP-dependent methylenetetrahydrofolate dehydrogenase;5,10-methylenetetrahydrofolate:NADP+ oxidoreductase, EC 1.5.1.5
   (-)CH2H4folate + NADP+ <-> 5-10-METHENYL-THF-GLU-N + NADPH  (system)
   Genes: CGC63_RS07945
   Rhea 22815; KEGG R01220